SRR9220556.asm1 (Gibbons-Lab/2021_microbiome_course_data): Carbohydrate Metabolism
Organism: an organism or community that the file does not name
10 reactions and 8 genes.
The model file names no subsystems; reactions are grouped by the subsystem or pathway that their identifiers have in BiGG, VMH, KEGG or MetaCyc, so a group may be only a fragment of its pathway.

1. 6-phospho-beta-galactosidase (6PGALSZ_1)
   H2O + Lactose-6-phosphate <-> D-Galactose 6-phosphate + Beta-D-Glucose  (cytosol)
   Genes: k141_68_57

2. ATP D-glucose 6-phosphotransferase (GLCBPP)
   ATP + Beta-D-Glucose -> ADP + Beta D glucose 6 phosphate + H+  (cytosol)
   Genes: k141_153_9

3. Arbutin 6-phosphate glucohydrolase (AB6PGH_1)
   Arbutin 6-phosphate + H2O -> Beta D glucose 6 phosphate + Hydroquinone  (cytosol)
   Genes: k141_82_65

4. Acetate CoA ligase AMP-forming (ACOAM)
   Acetate + ATP -> Acetyl adenylate + Diphosphate  (cytosol)
   Genes: k141_178_96

5. Acetyl adenylate CoA ligase AMP-forming (AACLAM)
   Acetyl adenylate + Coenzyme A <-> Acetyl-CoA + AMP  (cytosol)
   Genes: k141_178_96

6. Hexokinase (D-glucose:ATP) (HEX1_1)
   ATP + D-Glucose -> ADP + D-Glucose 6-phosphate + H+  (cytosol)
   Genes: k141_153_9

7. Hexokinase (D-fructose:ATP) (HEX7_1)
   ATP + D-Fructose -> ADP + D-Fructose 6-phosphate + H+  (cytosol)
   Genes: k141_139_117

8. NAD synthase (nh3) (NADS1_1)
   ATP + Deamino-NAD+ + Ammonium -> AMP + Nicotinamide adenine dinucleotide + Diphosphate + H+  (cytosol)
   Genes: k141_178_159

9. Ribokinase reversible (RBK2)
   ATP + D-Ribose -> ADP + Alpha-D-Ribose 5-phosphate + H+  (cytosol)
   Genes: k141_85_91

10. Tagatose-6-phosphate kinase (T6PK)
   ATP + D-Tagatose 6-phosphate -> ADP + D-Tagatose 1,6-biphosphate + H+  (cytosol)
   Genes: k141_139_119